One subsystem of AGORA2 Bacillus subtilis subsp subtilis str JH642, a genome-scale metabolic model of Bacillus subtilis subsp subtilis str JH642, version 2.01: 18 reactions and 4 genes.

reaction | equation | compartment | EC | gene rule | PMID
Hydrolysis of L-alanyl-L-aspartate | L-alanyl-L-aspartate + H2O ⇌ L-alanine + L-aspartate | cytosol | 3.4.11.23 | (JH642_RS04305 or JH642_RS00840) or JH642_RS17400 or JH642_RS13340 | -
Hydrolysis of L-alanyl-L-glutamine | L-alanyl-L-glutamine + H2O ⇌ L-alanine + L-glutamine | cytosol | 3.4.11.23 | (JH642_RS04305 or JH642_RS00840) or JH642_RS17400 or JH642_RS13340 | -
Hydrolysis of L-alanyl-L-glutamate | L-alanyl-L-glutamate + H2O ⇌ L-alanine + L-glutamate | cytosol | 3.4.11.23 | (JH642_RS04305 or JH642_RS00840) or JH642_RS17400 or JH642_RS13340 | -
Hydrolysis of L-alanylglycine | L-alanylglycine + H2O ⇌ L-alanine + Glycine | cytosol | 3.4.11.23 | (JH642_RS00840 or JH642_RS04305) or JH642_RS17400 or JH642_RS13340 | -
Hydrolysis of L-alanyl-L-histidine | L-alanyl-L-histidine + H2O ⇌ L-alanine + L-histidine | cytosol | 3.4.11.23 | (JH642_RS00840 or JH642_RS04305) or JH642_RS17400 or JH642_RS13340 | -
Hydrolysis of L-alanyl-L-leucine | L-alanyl-L-leucine + H2O ⇌ L-alanine + L-leucine | cytosol | 3.4.11.23 | (JH642_RS00840 or JH642_RS04305) or JH642_RS17400 or JH642_RS13340 | -
Hydrolysis of L-alanyl-L-threonine | L-alanyl-L-threonine + H2O ⇌ L-alanine + L-threonine | cytosol | 3.4.11.23 | (JH642_RS00840 or JH642_RS04305) or JH642_RS17400 or JH642_RS13340 | -
Hydrolysis of L-methionyl-L-alanine | H2O + L-methionyl-L-alanine ⇌ L-alanine + L-methionine | cytosol | 3.4.11.23 | (JH642_RS00840 or JH642_RS04305) or JH642_RS17400 or JH642_RS13340 | -
Hydrolysis of Glycyl-L-methionine | Glycyl-L-methionine + H2O ⇌ Glycine + L-methionine | cytosol | 3.4.11.23 | (JH642_RS00840 or JH642_RS04305) or JH642_RS17400 or JH642_RS13340 | -
Hydrolysis of Glycyl-L-asparagine | Glycyl-L-asparagine + H2O ⇌ L-asparagine + Glycine | cytosol | 3.4.11.23 | (JH642_RS00840 or JH642_RS04305) or JH642_RS17400 or JH642_RS13340 | -
Hydrolysis of Glycyl-L-aspartate | Glycyl-L-aspartate + H2O ⇌ L-aspartate + Glycine | cytosol | 3.4.11.23 | (JH642_RS00840 or JH642_RS04305) or JH642_RS17400 or JH642_RS13340 | -
Hydrolysis of Glycyl-L-glutamine | Glycyl-L-glutamine + H2O ⇌ L-glutamine + Glycine | cytosol | 3.4.11.23 | (JH642_RS00840 or JH642_RS04305) or JH642_RS17400 or JH642_RS13340 | -
Hydrolysis of Glycyl-L-glutamate | Glycyl-L-glutamate + H2O ⇌ L-glutamate + Glycine | cytosol | 3.4.11.23 | (JH642_RS00840 or JH642_RS04305) or JH642_RS17400 or JH642_RS13340 | -
Hydrolysis of Glycylleucine | Glycylleucine + H2O ⇌ Glycine + L-leucine | cytosol | 3.4.11.2 | (JH642_RS04305 or JH642_RS00840) or JH642_RS17400 or JH642_RS13340 | -
Hydrolysis of Glycylphenylalanine | Glycylphenylalanine + H2O ⇌ Glycine + L-phenylalanine | cytosol | 3.4.11.2 | (JH642_RS04305 or JH642_RS00840) or JH642_RS17400 or JH642_RS13340 | -
Hydrolysis of Prolylglycine | Glycylproline + H2O ⇌ Glycine + L-proline | cytosol | 3.4.13.18 | (JH642_RS04305 or JH642_RS00840) or JH642_RS17400 or JH642_RS13340 | -
Hydrolysis of Glycyl-L-tyrosine | Glycyl-L-tyrosine + H2O ⇌ Glycine + L-tyrosine | cytosol | 3.4.11.23 | (JH642_RS04305 or JH642_RS00840) or JH642_RS17400 or JH642_RS13340 | -
Gly-Cys aminopeptidase | Gly-Cys + H2O → L-cysteine + Glycine | cytosol | - | (JH642_RS00840 or JH642_RS04305) or JH642_RS17400 or JH642_RS13340 | -

Subsystem: Peptide metabolism